Metabolic_model_2008_MOPS_glycerol_lb1000_GPR (medeirosfilho1/Integration-paeruginosa): Glutamate metabolism
Organism: Pseudomonas aeruginosa PAO1
4 reactions and 11 genes.
The model file names no subsystems; reactions are grouped by the subsystem or pathway that their identifiers have in BiGG, VMH, KEGG or MetaCyc, so a group may be only a fragment of its pathway.

1. glutamine synthetase, EC 6.3.1.2
   ATP + L-Glutamate + Ammonium => ADP + L-Glutamine + H+ + Phosphate  (cytosol)
   Genes: spuI [PA0296] or spuB [PA0298] or PA2040 or PA3356 or glnA [PA5119] or PA5508 or PA5522

2. glutaminase, EC 1.4.1.13, 1.4.7.1, 3.5.1.2
   L-Glutamine + H2O => L-Glutamate + Ammonium  (cytosol)
   Genes: PA1638

3. glutamate dehydrogenase (NADP), EC 1.4.1.13, 1.4.1.3, 1.4.1.4
   L-Glutamate + H2O + NADP+ <=> 2-Oxoglutarate + H+ + NADPH + Ammonium  (cytosol)
   Genes: gdhA [PA4588]

4. glutamate synthase (NADPH), EC 1.4.1.13
   2-Oxoglutarate + L-Glutamine + H+ + NADPH => 2 L-Glutamate + NADP+  (cytosol)
   Genes: gltD [PA5035] and gltB [PA5036]

Genes: spuI, spuB, PA2040, PA3356, glnA, PA5508, PA5522, gdhA, PA1638, gltD, gltB